Amino acids and related molecules in an organism or community that the file does not name
Subsystem of 1056_or_mb1_mdr_rdr_dp_mb2_lib_bz_fix (JorgeAEP/JorgeEspejel_MasterThesis), a genome-scale metabolic model of an organism or community that the file does not name. It holds 7 reactions and 3 genes.
The model file names no subsystems; reactions are grouped by the subsystem or pathway that their identifiers have in BiGG, VMH, KEGG or MetaCyc, so a group may be only a fragment of its pathway.

1. D alanyl aminopeptidase (DAAOP), EC 3.4.13.22
   D-Alanyl-D-alanine + H2O → 2 D-Alanine  (extracellular space)
   Genes: LGNGDG_02944

2. 3 hydroxyisobutyrate dehydrogenase (HIBD)
   3-Hydroxy-2-methylpropanoate + NAD+ → 2-Methyl-3-oxopropanoate + H+ + NADH  (cytosol)
   Genes: LGNGDG_00333 or LGNGDG_01615

3. Histidinol phosphate transaminase (HSTPTr), EC 2.6.1.9
   L-Glutamate + 3-(Imidazol-4-yl)-2-oxopropyl phosphate ⇌ 2-Oxoglutarate + L-Histidinol phosphate  (cytosol)

4. L methionine R oxide reductase  trdrd (METSR_R1)
   L methionine R oxide + Reduced thioredoxin → H2O + L-Methionine + Oxidized thioredoxin  (cytosol)

5. L methionine S oxide reductase  trdrd (METSR_S1), EC 1.8.4.13, 1.8.4.14
   L Methionine S oxide + Reduced thioredoxin → H2O + L-Methionine + Oxidized thioredoxin  (cytosol)

6. Phosphoribosyl AMP cyclohydrolase (PRAMPC_1), EC 3.5.4.19
   H2O + 1-(5-Phosphoribosyl)-AMP → 1-(5-Phosphoribosyl)-5-[(5-phosphoribosylamino)methylideneamino]imidazole-4-carboxamide  (cytosol)

7. Sulfinoalanine decarboxylase (SALADC2), EC 4.1.1.15, 4.1.1.29
   L-Cysteate + H+ → CO2 + Taurine  (cytosol)

Genes: LGNGDG_02944, LGNGDG_00333, LGNGDG_01615